Transport, Inner Membrane in an organism or community that the file does not name (part 2 of 2)
Subsystem of SRR9220414.asm1 (Gibbons-Lab/2021_microbiome_course_data), a genome-scale metabolic model of an organism or community that the file does not name. It holds 198 reactions and 98 genes.
The model file names no subsystems; reactions are grouped by the subsystem or pathway that their identifiers have in BiGG, VMH, KEGG or MetaCyc, so a group may be only a fragment of its pathway.

103. S-methylmethionine permease (periplasm) (MMETt2pp)
   H+ [periplasm] + S-Methyl-L-methionine [periplasm] → H+ [cytosol] + S-Methyl-L-methionine [cytosol]
   Genes: k141_62_14

104. Ammonium transport out via K+ antiport (periplasm) (NH4t4pp)
   Potassium [cytosol] + Ammonium [periplasm] → Potassium [periplasm] + Ammonium [cytosol]
   Genes: k141_46_95

105. Nitrate transport via ABC system (periplasm) (NO3abcpp), EC 3.6.3.26
   ATP [cytosol] + H2O [cytosol] + Nitrate [periplasm] → ADP [cytosol] + H+ [cytosol] + Nitrate [cytosol] + Phosphate [cytosol]
   Genes: k141_24_15 or (k141_1_128 and k141_24_15)

106. Ornithine transport via ABC system (periplasm) (ORNabcpp), EC 3.6.3.21
   ATP [cytosol] + H2O [cytosol] + Ornithine [periplasm] → ADP [cytosol] + H+ [cytosol] + Ornithine [cytosol] + Phosphate [cytosol]
   Genes: k141_68_126 or (k141_56_5 and k141_68_126) or (k141_56_5 and k141_56_6 and k141_68_126) or (k141_28_61 and k141_47_42 and k141_47_45 and k141_56_5)

107. Phosphatidate transport via ABC system (n-C12:0, periplasm) (PA120abcpp)
   ATP [cytosol] + H2O [cytosol] + 1,2-didodecanoyl-sn-glycerol 3-phosphate [cytosol] → ADP [cytosol] + H+ [cytosol] + 1,2-didodecanoyl-sn-glycerol 3-phosphate [periplasm] + Phosphate [cytosol]
   Genes: k141_31_9

108. Phosphatidate transport via ABC system (n-C14:0, periplasm) (PA140abcpp)
   ATP [cytosol] + H2O [cytosol] + 1,2-ditetradecanoyl-sn-glycerol 3-phosphate [cytosol] → ADP [cytosol] + H+ [cytosol] + 1,2-ditetradecanoyl-sn-glycerol 3-phosphate [periplasm] + Phosphate [cytosol]
   Genes: k141_31_9

109. Phosphatidate transport via ABC system (n-C14:1, periplasm) (PA141abcpp)
   ATP [cytosol] + H2O [cytosol] + 1,2-ditetradec-7-enoyl-sn-glycerol 3-phosphate [cytosol] → ADP [cytosol] + H+ [cytosol] + 1,2-ditetradec-7-enoyl-sn-glycerol 3-phosphate [periplasm] + Phosphate [cytosol]
   Genes: k141_31_9

110. Phosphatidate transport via ABC system (n-C16:0, periplasm) (PA160abcpp)
   ATP [cytosol] + H2O [cytosol] + 1,2-dihexadecanoyl-sn-glycerol 3-phosphate [cytosol] → ADP [cytosol] + H+ [cytosol] + 1,2-dihexadecanoyl-sn-glycerol 3-phosphate [periplasm] + Phosphate [cytosol]
   Genes: k141_31_9

111. Phosphatidate transport via ABC system (n-C16:1, periplasm) (PA161abcpp)
   ATP [cytosol] + H2O [cytosol] + 1,2-dihexadec-9-enoyl-sn-glycerol 3-phosphate [cytosol] → ADP [cytosol] + H+ [cytosol] + 1,2-dihexadec-9-enoyl-sn-glycerol 3-phosphate [periplasm] + Phosphate [cytosol]
   Genes: k141_31_9

112. Phosphatidate transport via ABC system (n-C18:0, periplasm) (PA180abcpp)
   ATP [cytosol] + H2O [cytosol] + 1,2-dioctadecanoyl-sn-glycerol 3-phosphate [cytosol] → ADP [cytosol] + H+ [cytosol] + 1,2-dioctadecanoyl-sn-glycerol 3-phosphate [periplasm] + Phosphate [cytosol]
   Genes: k141_31_9

113. Phosphatidate transport via ABC system (n-C18:1, periplasm) (PA181abcpp)
   ATP [cytosol] + H2O [cytosol] + 1,2-dioctadec-11-enoyl-sn-glycerol 3-phosphate [cytosol] → ADP [cytosol] + H+ [cytosol] + 1,2-dioctadec-11-enoyl-sn-glycerol 3-phosphate [periplasm] + Phosphate [cytosol]
   Genes: k141_31_9

114. Phosphatidylethanolamine transport via ABC system (n-C12:0, periplasm) (PE120abcpp)
   ATP [cytosol] + H2O [cytosol] + Phosphatidylethanolamine (didodecanoyl, n-C12:0) [cytosol] → ADP [cytosol] + H+ [cytosol] + Phosphatidylethanolamine (didodecanoyl, n-C12:0) [periplasm] + Phosphate [cytosol]
   Genes: k141_31_9

115. Phosphatidylethanolamine transport via ABC system (n-C14:0, periplasm) (PE140abcpp)
   ATP [cytosol] + H2O [cytosol] + Phosphatidylethanolamine (ditetradecanoyl, n-C14:0) [cytosol] → ADP [cytosol] + H+ [cytosol] + Phosphatidylethanolamine (ditetradecanoyl, n-C14:0) [periplasm] + Phosphate [cytosol]
   Genes: k141_31_9

116. Phosphatidylethanolamine transport via ABC system (n-C14:1, periplasm) (PE141abcpp)
   ATP [cytosol] + H2O [cytosol] + Phosphatidylethanolamine (ditetradec-7-enoyl, n-C14:1) [cytosol] → ADP [cytosol] + H+ [cytosol] + Phosphatidylethanolamine (ditetradec-7-enoyl, n-C14:1) [periplasm] + Phosphate [cytosol]
   Genes: k141_31_9

117. Phosphatidylethanolamine transport via ABC system (n-C16:0, periplasm) (PE160abcpp)
   ATP [cytosol] + H2O [cytosol] + Phosphatidylethanolamine (dihexadecanoyl, n-C16:0) [cytosol] → ADP [cytosol] + H+ [cytosol] + Phosphatidylethanolamine (dihexadecanoyl, n-C16:0) [periplasm] + Phosphate [cytosol]
   Genes: k141_31_9

118. Phosphatidylethanolamine transport via ABC system (n-C16:1, periplasm) (PE161abcpp)
   ATP [cytosol] + H2O [cytosol] + Phosphatidylethanolamine (dihexadec-9enoyl, n-C16:1) [cytosol] → ADP [cytosol] + H+ [cytosol] + Phosphatidylethanolamine (dihexadec-9enoyl, n-C16:1) [periplasm] + Phosphate [cytosol]
   Genes: k141_31_9

119. Phosphatidylethanolamine transport via ABC system (n-C18:0, periplasm) (PE180abcpp)
   ATP [cytosol] + H2O [cytosol] + Phosphatidylethanolamine (dioctadecanoyl, n-C18:0) [cytosol] → ADP [cytosol] + H+ [cytosol] + Phosphatidylethanolamine (dioctadecanoyl, n-C18:0) [periplasm] + Phosphate [cytosol]
   Genes: k141_31_9

120. Phosphatidylethanolamine transport via ABC system (n-C18:1, periplasm) (PE181abcpp)
   ATP [cytosol] + H2O [cytosol] + Phosphatidylethanolamine (dioctadec-11-enoyl, n-C18:1) [cytosol] → ADP [cytosol] + H+ [cytosol] + Phosphatidylethanolamine (dioctadec-11-enoyl, n-C18:1) [periplasm] + Phosphate [cytosol]
   Genes: k141_31_9

121. Phosphatidylglycerol transport via ABC system (n-C12:0, periplasm) (PG120abcpp)
   ATP [cytosol] + H2O [cytosol] + Phosphatidylglycerol (didodecanoyl, n-C12:0) [cytosol] → ADP [cytosol] + H+ [cytosol] + Phosphatidylglycerol (didodecanoyl, n-C12:0) [periplasm] + Phosphate [cytosol]
   Genes: k141_31_9

122. Phosphatidylglycerol transport via ABC system (n-C14:0, periplasm) (PG140abcpp)
   ATP [cytosol] + H2O [cytosol] + Phosphatidylglycerol (ditetradecanoyl, n-C14:0) [cytosol] → ADP [cytosol] + H+ [cytosol] + Phosphatidylglycerol (ditetradecanoyl, n-C14:0) [periplasm] + Phosphate [cytosol]
   Genes: k141_31_9

123. Phosphatidylglycerol transport via ABC system (n-C14:1, periplasm) (PG141abcpp)
   ATP [cytosol] + H2O [cytosol] + Phosphatidylglycerol (ditetradec-7-enoyl, n-C14:1) [cytosol] → ADP [cytosol] + H+ [cytosol] + Phosphatidylglycerol (ditetradec-7-enoyl, n-C14:1) [periplasm] + Phosphate [cytosol]
   Genes: k141_31_9

124. Phosphatidylglycerol transport via ABC system (n-C16:0, periplasm) (PG160abcpp)
   ATP [cytosol] + H2O [cytosol] + Phosphatidylglycerol (dihexadecanoyl, n-C16:0) [cytosol] → ADP [cytosol] + H+ [cytosol] + Phosphatidylglycerol (dihexadecanoyl, n-C16:0) [periplasm] + Phosphate [cytosol]
   Genes: k141_31_9

125. Phosphatidylglycerol transport via ABC system (n-C16:1, periplasm) (PG161abcpp)
   ATP [cytosol] + H2O [cytosol] + Phosphatidylglycerol (dihexadec-9-enoyl, n-C16:1) [cytosol] → ADP [cytosol] + H+ [cytosol] + Phosphatidylglycerol (dihexadec-9-enoyl, n-C16:1) [periplasm] + Phosphate [cytosol]
   Genes: k141_31_9

126. Phosphatidylglycerol transport via ABC system (n-C18:0, periplasm) (PG180abcpp)
   ATP [cytosol] + H2O [cytosol] + Phosphatidylglycerol (dioctadecanoyl, n-C18:0) [cytosol] → ADP [cytosol] + H+ [cytosol] + Phosphatidylglycerol (dioctadecanoyl, n-C18:0) [periplasm] + Phosphate [cytosol]
   Genes: k141_31_9

127. Phosphatidylglycerol transport via ABC system (n-C18:1, periplasm) (PG181abcpp)
   ATP [cytosol] + H2O [cytosol] + Phosphatidylglycerol (dioctadec-11-enoyl, n-C18:1) [cytosol] → ADP [cytosol] + H+ [cytosol] + Phosphatidylglycerol (dioctadec-11-enoyl, n-C18:1) [periplasm] + Phosphate [cytosol]
   Genes: k141_31_9

128. Phosphatidylglycerophosphate transport via ABC system (n-C12:0, periplasm) (PGP120abcpp)
   ATP [cytosol] + H2O [cytosol] + Phosphatidylglycerophosphate (didodecanoyl, n-C12:0) [cytosol] → ADP [cytosol] + H+ [cytosol] + Phosphatidylglycerophosphate (didodecanoyl, n-C12:0) [periplasm] + Phosphate [cytosol]
   Genes: k141_31_9

129. Phosphatidylglycerophosphate transport via ABC system (n-C14:0, periplasm) (PGP140abcpp)
   ATP [cytosol] + H2O [cytosol] + Phosphatidylglycerophosphate (ditetradecanoyl, n-C14:0) [cytosol] → ADP [cytosol] + H+ [cytosol] + Phosphatidylglycerophosphate (ditetradecanoyl, n-C14:0) [periplasm] + Phosphate [cytosol]
   Genes: k141_31_9

130. Phosphatidylglycerophosphate transport via ABC system (n-C14:1, periplasm) (PGP141abcpp)
   ATP [cytosol] + H2O [cytosol] + Phosphatidylglycerophosphate (ditetradec-7-enoyl, n-C14:1) [cytosol] → ADP [cytosol] + H+ [cytosol] + Phosphatidylglycerophosphate (ditetradec-7-enoyl, n-C14:1) [periplasm] + Phosphate [cytosol]
   Genes: k141_31_9

131. Phosphatidylglycerophosphate transport via ABC system (n-C16:0, periplasm) (PGP160abcpp)
   ATP [cytosol] + H2O [cytosol] + Phosphatidylglycerophosphate (dihexadecanoyl, n-C16:0) [cytosol] → ADP [cytosol] + H+ [cytosol] + Phosphatidylglycerophosphate (dihexadecanoyl, n-C16:0) [periplasm] + Phosphate [cytosol]
   Genes: k141_31_9

132. Phosphatidylglycerophosphate transport via ABC system (n-C16:1, periplasm) (PGP161abcpp)
   ATP [cytosol] + H2O [cytosol] + Phosphatidylglycerophosphate (dihexadec-9-enoyl, n-C16:1) [cytosol] → ADP [cytosol] + H+ [cytosol] + Phosphatidylglycerophosphate (dihexadec-9-enoyl, n-C16:1) [periplasm] + Phosphate [cytosol]
   Genes: k141_31_9

133. Phosphatidylglycerophosphate transport via ABC system (n-C18:0, periplasm) (PGP180abcpp)
   ATP [cytosol] + H2O [cytosol] + Phosphatidylglycerophosphate (dioctadecanoyl, n-C18:0) [cytosol] → ADP [cytosol] + H+ [cytosol] + Phosphatidylglycerophosphate (dioctadecanoyl, n-C18:0) [periplasm] + Phosphate [cytosol]
   Genes: k141_31_9

134. Phosphatidylglycerophosphate transport via ABC system (n-C18:1, periplasm) (PGP181abcpp)
   ATP [cytosol] + H2O [cytosol] + Phosphatidylglycerophosphate (dioctadec-11-enoyl, n-C18:1) [cytosol] → ADP [cytosol] + H+ [cytosol] + Phosphatidylglycerophosphate (dioctadec-11-enoyl, n-C18:1) [periplasm] + Phosphate [cytosol]
   Genes: k141_31_9

135. L-phenylalanine reversible transport via proton symport (periplasm) (PHEt2rpp)
   H+ [periplasm] + L-Phenylalanine [periplasm] → H+ [cytosol] + L-Phenylalanine [cytosol]
   Genes: k141_37_17

136. Na+/Propionate symporter (periplasm) (PPAt4pp)
   Sodium [periplasm] + Propionate (n-C3:0) [periplasm] → Sodium [cytosol] + Propionate (n-C3:0) [cytosol]
   Genes: k141_40_8

137. L-proline transport via ABC system (periplasm) (PROabcpp)
   ATP [cytosol] + H2O [cytosol] + L-Proline [periplasm] → ADP [cytosol] + H+ [cytosol] + Phosphate [cytosol] + L-Proline [cytosol]
   Genes: k141_37_8 or k141_68_142 or (k141_28_58 and k141_28_60 and k141_47_43) or (k141_67_43 and k141_67_44 and k141_67_45 and k141_67_46)

138. L-proline reversible transport via proton symport (periplasm) (PROt2rpp)
   H+ [periplasm] + L-Proline [periplasm] → H+ [cytosol] + L-Proline [cytosol]
   Genes: k141_28_50 or k141_37_17

139. Na+/Proline-L symporter (periplasm) (PROt4pp)
   Sodium [periplasm] + L-Proline [periplasm] → Sodium [cytosol] + L-Proline [cytosol]
   Genes: k141_40_8

140. Putrescine transport via ABC system (periplasm) (PTRCabcpp), EC 3.6.3.31
   ATP [cytosol] + H2O [cytosol] + Putrescine [periplasm] → ADP [cytosol] + H+ [cytosol] + Phosphate [cytosol] + Putrescine [cytosol]
   Genes: k141_1_87 or k141_56_12 or k141_58_9 or k141_66_1 or (k141_1_170 and k141_1_87) or (k141_1_87 and k141_41_41)

141. Putrescine transport in via proton symport (PTRCt2pp)
   H+ [periplasm] + Putrescine [periplasm] → H+ [cytosol] + Putrescine [cytosol]
   Genes: k141_68_156

142. Quinate transport (periplasm) (QUIN2tpp)
   Quinate [periplasm] ⇌ Quinate [cytosol]

143. Quinateproton symport transport (QUINtpp)
   H+ [periplasm] + Quinate [periplasm] → H+ [cytosol] + Quinate [cytosol]
   Genes: k141_46_8

144. R 3 Hydroxy acid transport diffusion C142   periplasm (RHA142tpp)
   3 hydroxy 5Z 8Z tetradecedienic acid [periplasm] ⇌ 3 hydroxy 5Z 8Z tetradecedienic acid [cytosol]

145. D-ribose transport via ABC system (periplasm) (RIBabcpp), EC 3.6.3.17
   ATP [cytosol] + H2O [cytosol] + D-Ribose [periplasm] → ADP [cytosol] + H+ [cytosol] + Phosphate [cytosol] + D-Ribose [cytosol]
   Genes: k141_67_12 or (k141_28_74 and k141_67_12) or (k141_1_172 and k141_28_73 and k141_31_15) or (k141_28_71 and k141_28_72 and k141_28_73) or (k141_28_71 and k141_28_73 and k141_28_74) or (k141_28_71 and k141_28_73 and k141_67_12) or (k141_28_71 and k141_28_72 and k141_28_73 and k141_28_74)

146. Salmochelin S4 transport via ABC system periplasm (SALCHS4abcpp)
   ATP [cytosol] + H2O [cytosol] + Salmochelin-S4 [cytosol] → ADP [cytosol] + H+ [cytosol] + Phosphate [cytosol] + Salmochelin-S4 [periplasm]
   Genes: k141_31_8

147. Shikimate transport in via proton symport (periplasm) (SKMt2pp)
   H+ [periplasm] + Shikimate [periplasm] → H+ [cytosol] + Shikimate [cytosol]
   Genes: k141_46_8

148. Sulfite transport via ABC system (periplasm) (SO3abcpp)
   ATP [cytosol] + H2O [cytosol] + Sulfite [periplasm] → ADP [cytosol] + H+ [cytosol] + Phosphate [cytosol] + Sulfite [cytosol]
   Genes: k141_1_87 or (k141_1_87 and k141_41_41)

149. Sucrose transport via PEP:Pyr  (periplasm) (SUCptspp)
   Phosphoenolpyruvate [cytosol] + Sucrose [periplasm] → Pyruvate [cytosol] + Sucrose 6-phosphate [cytosol]
   Genes: k141_16_51 or k141_1_10

150. Trinitrotoluene transport via diffusion  periplasm to cytosol  irreversible (TNTtpp)
   2 4 6 Trinitrotoluene [periplasm] → 2 4 6 Trinitrotoluene [cytosol]

151. Trehalose transport via PEP:Pyr PTS (periplasm) (TREptspp), EC 2.7.1.69
   Phosphoenolpyruvate [cytosol] + Trehalose [periplasm] → Pyruvate [cytosol] + Alpha,alpha'-Trehalose 6-phosphate [cytosol]
   Genes: k141_1_10

152. L-tryptophan reversible transport via proton symport (periplasm) (TRPt2rpp)
   H+ [periplasm] + L-Tryptophan [periplasm] → H+ [cytosol] + L-Tryptophan [cytosol]
   Genes: k141_37_17

153. L-tyrosine reversible transport via proton symport (periplasm) (TYRt2rpp)
   H+ [periplasm] + L-Tyrosine [periplasm] → H+ [cytosol] + L-Tyrosine [cytosol]
   Genes: k141_37_17

154. UHBZ1t LPAREN pp RPAREN (UHBZ1t_pp)
   4-Hydroxybenzoate [periplasm] + H+ [periplasm] → 4-Hydroxybenzoate [cytosol] + H+ [cytosol]
   Genes: k141_41_97

155. Uric acid transporter (URATEtpp)
   H+ [periplasm] + Urate [periplasm] → H+ [cytosol] + Urate [cytosol]
   Genes: k141_53_78

156. Uracil transport in via proton symport (periplasm) (URAt2pp)
   H+ [periplasm] + Uracil [periplasm] → H+ [cytosol] + Uracil [cytosol]
   Genes: k141_53_57 or k141_53_78

157. Urea transport via facilitate diffusion (periplasm) (UREAtpp)
   Urea [periplasm] ⇌ Urea [cytosol]
   Genes: k141_1_11

158. Xanthine transport in via proton symport (periplasm) (XANt2pp)
   H+ [periplasm] + Xanthine [periplasm] → H+ [cytosol] + Xanthine [cytosol]
   Genes: k141_53_57 or k141_53_78

159. D-xylose transport via ABC system (periplasm) (XYLabcpp)
   ATP [cytosol] + H2O [cytosol] + D-Xylose [periplasm] → ADP [cytosol] + H+ [cytosol] + Phosphate [cytosol] + D-Xylose [cytosol]
   Genes: (k141_67_12 and k141_67_13) or (k141_67_11 and k141_67_12 and k141_67_13)

160. D-xylose transport in via proton symport (periplasm) (XYLt2pp)
   H+ [periplasm] + D-Xylose [periplasm] → H+ [cytosol] + D-Xylose [cytosol]
   Genes: k141_16_52

161. Autoinducer-2 ABC transporter (AI2abcpp)
   ATP [cytosol] + H2O [cytosol] + (2R,4S)-2-methyl-2,3,3,4-tetrahydroxytetrahydrofuran [periplasm] → ADP [cytosol] + H+ [cytosol] + (2R,4S)-2-methyl-2,3,3,4-tetrahydroxytetrahydrofuran [cytosol] + Phosphate [cytosol]
   Genes: k141_28_74 and k141_6_20

162. Quorum signal AI-2 exporter (AI2tpp)
   (2R,4S)-2-methyl-2,3,3,4-tetrahydroxytetrahydrofuran [cytosol] → (2R,4S)-2-methyl-2,3,3,4-tetrahydroxytetrahydrofuran [periplasm]

163. Arsenate reversible transport via symport (periplasm) (ASO4rt2rpp)
   Arsenate [periplasm] + H+ [periplasm] → Arsenate [cytosol] + H+ [cytosol]
   Genes: k141_53_63

164. Arsenate transporter via sodium antiport (periplasm) (ASO4t4pp)
   Arsenate [cytosol] + Sodium [periplasm] → Arsenate [periplasm] + Sodium [cytosol]
   Genes: k141_53_3

165. D-carnitine transport via ABC system (periplasm) (CRNDabcpp)
   ATP [cytosol] + D-Carnitine [periplasm] + H2O [cytosol] → ADP [cytosol] + D-Carnitine [cytosol] + H+ [cytosol] + Phosphate [cytosol]
   Genes: k141_37_8

166. L-carnitine/D-carnitine antiporter (periplasm) (CRNt8pp)
   D-Carnitine [cytosol] + L-Carnitine [periplasm] → D-Carnitine [periplasm] + L-Carnitine [cytosol]

167. D-carnitine outward transport (H+ antiport) (CRNDt2rpp)
   D-Carnitine [periplasm] + H+ [periplasm] → D-Carnitine [cytosol] + H+ [cytosol]
   Genes: k141_28_50

168. Chromate transport via ABC system (periplasm) (CRO4abcpp)
   ATP [cytosol] + Chromate [periplasm] + H2O [cytosol] → ADP [cytosol] + Chromate [cytosol] + H+ [cytosol] + Phosphate [cytosol]
   Genes: k141_1_87 or (k141_1_87 and k141_41_41)

169. Chromate transport out via proton antiport (cytoplasm to periplasm) (CRO4t3pp)
   Chromate [cytosol] + H+ [periplasm] → Chromate [periplasm] + H+ [cytosol]

170. L-cysteine export via ABC system (cytoplasm to periplasm) (CYSabc2pp), EC 3.6.3.21
   ATP [cytosol] + L-Cysteine [cytosol] + H2O [cytosol] → ADP [cytosol] + L-Cysteine [periplasm] + H+ [cytosol] + Phosphate [cytosol]
   Genes: k141_1_165 or (k141_1_165 and k141_31_9) or (k141_1_165 and k141_5_2)

171. L-cysteine uptake via ABC system (periplasm) (CYSabcpp), EC 3.6.3.21
   ATP [cytosol] + L-Cysteine [periplasm] + H2O [cytosol] → ADP [cytosol] + L-Cysteine [cytosol] + H+ [cytosol] + Phosphate [cytosol]
   Genes: (k141_47_42 and k141_47_44 and k141_47_45) or (k141_47_44 and k141_47_45 and k141_56_6)

172. D-arabinose transport via ABC system (periplasm) (DARBabcpp)
   D Arabinose [periplasm] + ATP [cytosol] + H2O [cytosol] → ADP [cytosol] + D Arabinose [cytosol] + H+ [cytosol] + Phosphate [cytosol]
   Genes: k141_67_12 or k141_67_9

173. D-arabinose transport via proton antiport (periplasm) (DARBt3ipp)
   D Arabinose [cytosol] + H+ [periplasm] → D Arabinose [periplasm] + H+ [cytosol]

174. D-arabinose transport via proton symport (periplasm) (DARBt2rpp)
   D Arabinose [periplasm] + H+ [periplasm] → D Arabinose [cytosol] + H+ [cytosol]
   Genes: k141_16_52

175. Glycine betaine transport via ABC system (periplasm) (GLYBabcpp)
   ATP [cytosol] + Glycine betaine [periplasm] + H2O [cytosol] → ADP [cytosol] + Glycine betaine [cytosol] + H+ [cytosol] + Phosphate [cytosol]
   Genes: k141_6_16

176. Glycine betaine transport via proton antiport (periplasm) (GLYBt3pp)
   Glycine betaine [cytosol] + H+ [periplasm] → Glycine betaine [periplasm] + H+ [cytosol]

177. Glycine betaine transport via proton symport (periplasm) (GLYBt2pp)
   Glycine betaine [periplasm] + H+ [periplasm] → Glycine betaine [cytosol] + H+ [cytosol]
   Genes: k141_28_50

178. Glycine transport in via proton symport (periplasm) (GLYt2pp)
   Glycine [periplasm] + H+ [periplasm] → Glycine [cytosol] + H+ [cytosol]
   Genes: k141_37_21

179. Glycine transport via facillitated diffusion (GLYtpp)
   Glycine [cytosol] ⇌ Glycine [periplasm]
   Genes: k141_1_11

180. Glutathione export via ABC system (cytoplasm to periplasm) (GTHRDabc2pp)
   ATP [cytosol] + Reduced glutathione [cytosol] + H2O [cytosol] → ADP [cytosol] + Reduced glutathione [periplasm] + H+ [cytosol] + Phosphate [cytosol]
   Genes: k141_1_165 or k141_31_9 or (k141_1_165 and k141_31_9) or (k141_1_165 and k141_5_2)

181. Reduced glutathione via ABC system (periplasm) (GTHRDabcpp)
   ATP [cytosol] + Reduced glutathione [periplasm] + H2O [cytosol] → ADP [cytosol] + Reduced glutathione [cytosol] + H+ [cytosol] + Phosphate [cytosol]
   Genes: (k141_10_23 and k141_10_24 and k141_41_67) or (k141_10_23 and k141_10_24 and k141_41_104 and k141_41_67)

182. L-isoleucine transport via ABC system (periplasm) (ILEabcpp)
   ATP [cytosol] + H2O [cytosol] + L-Isoleucine [periplasm] → ADP [cytosol] + H+ [cytosol] + L-Isoleucine [cytosol] + Phosphate [cytosol]
   Genes: (k141_28_58 and k141_28_60 and k141_47_43) or (k141_67_43 and k141_67_44 and k141_67_45 and k141_67_46)

183. L-isoleucine transport out via proton antiport (periplasm) (ILEt3pp)
   H+ [periplasm] + L-Isoleucine [cytosol] → H+ [cytosol] + L-Isoleucine [periplasm]
   Genes: k141_43_23

184. L-isoleucine reversible transport via proton symport (periplasm) (ILEt2rpp)
   H+ [periplasm] + L-Isoleucine [periplasm] → H+ [cytosol] + L-Isoleucine [cytosol]
   Genes: k141_12_45

185. L-leucine transport via ABC system (periplasm) (LEUabcpp)
   ATP [cytosol] + H2O [cytosol] + L-Leucine [periplasm] → ADP [cytosol] + H+ [cytosol] + L-Leucine [cytosol] + Phosphate [cytosol]
   Genes: (k141_28_58 and k141_28_60 and k141_47_43) or (k141_67_43 and k141_67_44 and k141_67_45 and k141_67_46)

186. L-leucine transport out via proton antiport (periplasm) (LEUt3pp)
   H+ [periplasm] + L-Leucine [cytosol] → H+ [cytosol] + L-Leucine [periplasm]
   Genes: k141_43_23

187. L-leucine reversible transport via proton symport (periplasm) (LEUt2rpp)
   H+ [periplasm] + L-Leucine [periplasm] → H+ [cytosol] + L-Leucine [cytosol]
   Genes: k141_12_45

188. L-methionine transport via ABC system (periplasm) (METabcpp)
   ATP [cytosol] + H2O [cytosol] + L-Methionine [periplasm] → ADP [cytosol] + H+ [cytosol] + L-Methionine [cytosol] + Phosphate [cytosol]
   Genes: (k141_53_10 and k141_53_9) or (k141_53_8 and k141_53_9) or (k141_28_58 and k141_28_60 and k141_47_43)

189. L-methionine tranport out via proton antiport (periplasm) (METt3pp)
   H+ [periplasm] + L-Methionine [cytosol] → H+ [cytosol] + L-Methionine [periplasm]
   Genes: k141_43_23

190. Manganese transport in via permease (no H+) (MN2tipp)
   Manganese [cytosol] → Manganese [periplasm]
   Genes: k141_1_32

191. Manganese (Mn+2) transport in via proton symport (periplasm) (MNt2pp)
   H+ [periplasm] + Manganese [periplasm] → H+ [cytosol] + Manganese [cytosol]
   Genes: k141_1_176 or k141_68_45

192. Spermidine transport via ABC system (periplasm) (SPMDabcpp), EC 3.6.3.31
   ATP [cytosol] + H2O [cytosol] + Spermidine [periplasm] → ADP [cytosol] + H+ [cytosol] + Phosphate [cytosol] + Spermidine [cytosol]
   Genes: k141_1_87 or k141_66_1 or (k141_1_170 and k141_1_87) or (k141_1_87 and k141_41_41)

193. Spermidine transport out via proton antiport (periplasm) (SPMDt3pp)
   H+ [periplasm] + Spermidine [cytosol] → H+ [cytosol] + Spermidine [periplasm]

194. L-threonine transport via ABC system (periplasm) (THRabcpp)
   ATP [cytosol] + H2O [cytosol] + L-Threonine [periplasm] → ADP [cytosol] + H+ [cytosol] + Phosphate [cytosol] + L-Threonine [cytosol]
   Genes: k141_67_43 and k141_67_44 and k141_67_45 and k141_67_46

195. L-threonine efflux transport via proton antiport (periplasm) (THRt2pp)
   H+ [periplasm] + L-Threonine [cytosol] → H+ [cytosol] + L-Threonine [periplasm]
   Genes: k141_43_27

196. L-valine transport via ABC system (periplasm) (VALabcpp)
   ATP [cytosol] + H2O [cytosol] + L-Valine [periplasm] → ADP [cytosol] + H+ [cytosol] + Phosphate [cytosol] + L-Valine [cytosol]
   Genes: (k141_28_58 and k141_28_60 and k141_47_43) or (k141_67_43 and k141_67_44 and k141_67_45 and k141_67_46)

197. L-valine transport out via proton antiport (periplasm) (VALt3pp)
   H+ [periplasm] + L-Valine [cytosol] → H+ [cytosol] + L-Valine [periplasm]
   Genes: k141_43_23

198. L-valine reversible transport via proton symport (periplasm) (VALt2rpp)
   H+ [periplasm] + L-Valine [periplasm] → H+ [cytosol] + L-Valine [cytosol]
   Genes: k141_12_45